One subsystem of Akkermansia muciniphila ATCC BAA-835 (cgj-tang/MAMBO_MCMC_run), a genome-scale metabolic model of Akkermansia muciniphila: 3 reactions and 4 genes.
The model file names no subsystems; reactions are grouped by the subsystem or pathway that their identifiers have in BiGG, VMH, KEGG or MetaCyc, so a group may be only a fragment of its pathway.

reaction | equation | compartment | EC | gene rule | PMID
L-aspartate oxidase | L-aspartate(1-) + FMN -> Reduced FMN + H+ + Iminoaspartate | cytosol | 1.4.3.16 | 349741.23.peg.1219 [g69] | -
NAD synthase (glutamine-hydrolysing) | ATP + Deamino-NAD+ + L-glutamine + H2O -> AMP + L-glutamate(1-) + H+ + NAD+ + Diphosphate | cytosol | 6.3.5.1 | 349741.23.peg.721 [g348] or 349741.23.peg.194 [g349] | -
Nicotinate D-ribonucleotide phosphohydrolase | H2O + Nicotinate D-ribonucleotide -> Nicotinate D-ribonucleoside + phosphate | cytosol | 3.1.3.5 | 349741.23.peg.1094 [g355] | -

Subsystem: NAD Metabolism